Vitamin B12 metabolism in Staphylococcus aureus M0844
Subsystem of AGORA2 Staphylococcus aureus M0844, a genome-scale metabolic model of Staphylococcus aureus M0844, version 2.01. It holds 11 reactions and 3 genes.

reaction | equation | compartment | EC | gene rule | PMID
CBIAT: Cobinamide adenyltransferase | ATP + Cobinamide + H+ <-> Adenosyl cobinamide + triphosphate(5-) | cytosol | 2.5.1.17 | - | -
ADOCBIK: Adenosyl cobinamide kinase | Adenosyl cobinamide + ATP -> Adenosyl cobinamide phosphate + ADP + H+ | cytosol | 2.7.1.156 | - | -
ACBIPGT: Adenosyl cobinamide phosphate guanyltransferase | Adenosyl cobinamide phosphate + GTP + H+ -> Adenosine-GDP-cobinamide + Diphosphate | cytosol | 2.7.1.156 | - | -
ADOCBLS: Adenosylcobalamin 5-phosphate synthase | Adenosine-GDP-cobinamide + N1-(alpha-D-ribosyl)-5,6-dimethylbenzimidazole -> Adenosylcobalamin + GMP + H+ | cytosol | 3.1.3.73 | - | -
CBLAT: cob(I)alamin adenosyltransferase | ATP + Cob(I)alamin + H+ <-> Adenosylcobalamin + triphosphate(5-) | cytosol | 2.5.1.17 | - | -
CPPPGO2: Oxygen Independent coproporphyrinogen-III oxidase | 2 S-Adenosyl-L-methionine + Coproporphyrinogen III -> 2 CO2 + 2 5-Deoxyadenosine + 2 L-methionine + Protoporphyrinogen IX | cytosol | 1.3.99.22 | - | -
RZ5PP: alpha-ribazole 5-phosphate phosphatase | N1-(5-Phospho-alpha-D-ribosyl)-5,6-dimethylbenzimidazole + H2O -> phosphate + N1-(alpha-D-ribosyl)-5,6-dimethylbenzimidazole | cytosol | 3.1.3.- | - | -
UPP3MT3: S adenosyl L methionine uroporphyrinogen III C methyltransferase | S-Adenosyl-L-methionine + Uroporphyrinogen III <-> S-Adenosyl-L-homocysteine + H+ + Precorrin 1 | cytosol | - | U3M_RS05745 | -
P1CM: S adenosyl L methionine precorrin 1 C methyltransferase | S-Adenosyl-L-methionine + Precorrin 1 <-> S-Adenosyl-L-homocysteine + dihydrosirohydrochlorin | cytosol | - | U3M_RS05745 | -
SHCHD2: sirohydrochlorin dehydrogenase (NAD) | dihydrosirohydrochlorin + NAD+ -> H+ + NADH + sirohydrochlorin | cytosol | 1.3.1.76, 2.1.1.107 | 1158700.3.339_2.peg or 1158700.3.556_1.peg | -
SHCHF: sirohydrochlorin ferrochelatase | Fe2+ + sirohydrochlorin -> 3 H+ + Siroheme | cytosol | 2.1.1.107, 1.3.1.76, 4.99.1.4 | - | -

Genes: U3M_RS05745, 1158700.3.339_2.peg, 1158700.3.556_1.peg